iJL208 with inactive CHTNDAe (jclachance/iJL208): Intracellular demand
Organism: an organism or community that the file does not name
3 reactions.

Boundary reactions, cytosol, leaves the system: L-Alanine.
Boundary reactions, cytosol, both ways: Glycine.
Boundary reactions, extracellular space, leaves the system: Acetate.